MetaCyc:L-glutamate biosynthesis V in an organism or community that the file does not name
Subsystem of Model Exported from COBRA Toolbox (emilpaulitz/PCM), a genome-scale metabolic model of an organism or community that the file does not name. It holds 3 reactions and 3 genes.

1. L-glutamate:ferredoxin oxidoreductase (transaminating), EC 1.4.7.1
   alpha-Ketoglutarate, 2-Oxoglutarate + Glutamine + 2 H+, proton + 2 Reduced ferredoxin → 2 Glutamate + 2 Oxidized ferredoxin  (chloroplast)
   Genes: ATZin9_2G41300

2. L-glutamate:ferredoxin oxidoreductase (transaminating), EC 1.4.7.1
   alpha-Ketoglutarate, 2-Oxoglutarate + Glutamine + 2 H+, proton + 2 Reduced ferredoxin → 2 Glutamate + 2 Oxidized ferredoxin  (chloroplast)
   Genes: ATZin9_5G13010

3. L-glutamate:ferredoxin oxidoreductase (transaminating), EC 1.4.7.1
   alpha-Ketoglutarate, 2-Oxoglutarate + Glutamine + 2 H+, proton + 2 Reduced ferredoxin → 2 Glutamate + 2 Oxidized ferredoxin  (chloroplast)
   Genes: ATZin9_5G51920

Genes: ATZin9_2G41300, ATZin9_5G13010, ATZin9_5G51920